Phosphatidylethanolamine Biosynthesis PE(22:6(4Z,7Z,10Z,12E,16Z,19Z)-OH(14)/20:0) (SMP0127589, PW129208)

Organism: Homo sapiens
Category: Metabolic

Description:
Phosphatidylethanolamines (PE) are a class of phospholipids that incorporate a phosphoric acid headgroup into a diacylglycerol backbone. They are the second most abundant phospholipid in eukaryotic cell membranes, and contrary to phosphatidylcholine, it is concentrated with phosphatidylserine in the cell membrane's inner leaflet. In Homo sapiens, there exist two phosphatidylethanolamine biosynthesis pathways. In the visualization, all enzymes that are dark green in colour are membrane-localized. The first pathway synthesizes phosphatidylethanolamine from ethanolamine via the Kennedy pathway. First, the cytosol-localized enzyme choline/ethanolamine kinase catalyzes the conversion of choline into phosphocholine. Second, choline-phosphate cytidylyltransferase, localized to the endoplasmic reticulum membrane, catalyzes the conversion of phosphocholine to CDP-choline. Last, choline/ethanolaminephosphotransferase catalyzes phosphatidylcholine biosynthesis from CDP-choline. It requires either magnesium or manganese ions as cofactors. Phosphatidylethanolamine is also synthesized from phosphatidylserine at the mitochondrial inner membrane by phosphatidylserine decarboxylase. Phosphatidylserine, itself, is synthesized using a base-exchange reaction with phosphatidylcholine. This reaction is catalyzed by phosphatidylserine synthase which is located in the endoplasmic reticulum membrane.

Reactions among these elements:
1. Ethanolamine + Adenosine triphosphate => O-Phosphoethanolamine + Adenosine diphosphate + Hydrogen Ion; enzyme: Choline/ethanolamine kinase (CHKA)
2. Cytidine triphosphate + O-Phosphoethanolamine => Pyrophosphate + CDP-ethanolamine; enzyme: Ethanolamine-phosphate cytidylyltransferase (PCYT2)

Proteins:
Choline/ethanolamine kinase (CHKB, Q9Y259); Ethanolamine-phosphate cytidylyltransferase (PCYT2, Q99447); PhosphatidylSerine SYnthase; Choline/EthanolaminePhosphoTransferase

Genes in the diagram:
CHKA, PTDSS1, PISD, CEPT1

Metabolites:
Adenosine diphosphate; Adenosine triphosphate; Carbon dioxide; CDP-ethanolamine; Choline; Cytidine monophosphate; Cytidine triphosphate; Ethanolamine; Hydrogen Ion; L-Serine; O-Phosphoethanolamine; Phosphatidylcholine; Pyrophosphate

References:
PMID 22791820, PMID 10893425, PMID 19915674, PMID 1618328, PMID 16554811, PMID 15489334, PMID 9083101, PMID 14702039